One subsystem of Escherichia coli str. K-12 substr. MG1655 (brsynth/rpExtractSink), a genome-scale metabolic model of Escherichia coli K-12: 483 reactions and 438 genes (part 2 of 3).
The model file names no subsystems; reactions are grouped by the subsystem or pathway that their identifiers have in BiGG, VMH, KEGG or MetaCyc, so a group may be only a fragment of its pathway.

159. R35802150, EC 6.3.2.12, 6.3.2.17
   ATP + L-glutamate + Dihydropteroate → 2 H(+) + 7,8-dihydrofolate + ADP + phosphate  (cytoplasm)
   Genes: FOLC_ECOLI
   KEGG R02237; MetaNetX MNXR138234

160. R910B980C, EC 2.6.1.42
   2-oxoglutarate + L-isoleucine ⇌ (S)-3-methyl-2-oxopentanoate + L-glutamate  (cytoplasm)
   Genes: ILVE_ECOLI
   Rhea 24801, 24802; KEGG R02199; MetaNetX MNXR96228

161. RA8F9802D, EC 2.6.1.11
   2-acetamido-5-oxopentanoate + L-glutamate ⇌ 2-oxoglutarate + N(2)-acetyl-L-ornithine  (cytoplasm)
   Genes: ARGD_ECOLI or ASTC_ECOLI
   Rhea 18049, 18050; KEGG R02283; MetaNetX MNXR95388

162. RB62274B5, EC 2.6.1.52
   (R)-3-hydroxy-2-oxo-4-phosphonooxybutanoate + L-glutamate ⇌ 2-oxoglutarate + 4-(phosphonooxy)-L-threonine  (cytoplasm)
   Genes: SERC_ECOLI
   Rhea 16573, 16574; KEGG R05085; MetaNetX MNXR102169

163. RCAF4B249, EC 2.6.1.29, 2.6.1.82
   putrescine + 2-oxoglutarate → 4-aminobutanal + L-glutamate  (cytoplasm)
   Genes: PAT_ECOLI
   Rhea 23816, 23817; KEGG R01155; MetaNetX MNXR103337

164. RAC97DA3F, EC 4.1.1.15
   H(+) + L-glutamate → CO2 + 4-aminobutanoate  (cytoplasm)
   Genes: DCEA_ECOLI or DCEB_ECOLI
   Rhea 17785, 17786; KEGG R00261; MetaNetX MNXR95942

165. RB032AF38, EC 2.6.1.52
   3-phosphonooxypyruvate + L-glutamate → 2-oxoglutarate + O-phospho-L-serine  (cytoplasm)
   Genes: SERC_ECOLI
   Rhea 14329, 14330; KEGG R04173; MetaNetX MNXR103225

166. RD5D4BE96, EC 3.1.3.3
   H2O + O-phospho-L-serine → L-serine + phosphate  (cytoplasm)
   Genes: SERB_ECOLI
   Rhea 21208, 21209; KEGG R00582; MetaNetX MNXR103260

167. R8B7D9DD0, EC 4.3.1.15, 4.3.1.17, 4.3.1.19
   L-serine → NH4(+) + pyruvate  (cytoplasm)
   Genes: SDHL_ECOLI or SDHM_ECOLI or TDCG_ECOLI or TNAA_ECOLI
   Rhea 19169, 19170; KEGG R00220, R00223; MetaNetX MNXR104339

168. RA28EF8C0, EC 4.2.1.122, 4.2.1.20
   indole + L-serine → H2O + L-tryptophan  (cytoplasm)
   Genes: TRPA_ECOLI and TRPB_ECOLI
   Rhea 26434, 26435; KEGG R00674; MetaNetX MNXR104946

169. RB9D38C7E, EC 6.1.1.17, 6.1.1.24
   ATP + L-glutamate + tRNA(Glu) → diphosphate + AMP + Glu-tRNA(Glu)  (cytoplasm)
   Genes: SYE_ECOLI
   KEGG R05578; MetaNetX MNXR100295

170. R1D4F4F2, EC 1.2.1.70
   H(+) + NADPH + Glu-tRNA(Glu) → (S)-4-amino-5-oxopentanoate + NADP(+) + tRNA(Glu)  (cytoplasm)
   Genes: HEM1_ECOLI
   KEGG R04109; MetaNetX MNXR100294

171. R8B9B0F03, EC 5.4.3.8
   (S)-4-amino-5-oxopentanoate ⇌ 5-aminolevulinate  (cytoplasm)
   Genes: GSA_ECOLI
   Rhea 14265, 14266; KEGG R02272; MetaNetX MNXR99850

172. RBC32739D, EC 4.2.1.24
   2 5-aminolevulinate → H(+) + 2 H2O + porphobilinogen  (cytoplasm)
   Genes: HEM2_ECOLI
   Rhea 24064, 24065; KEGG R00036; MetaNetX MNXR103095

173. R1F7067FD, EC 2.5.1.61, 4.3.1.8
   H2O + 4 porphobilinogen → 4 NH4(+) + preuroporphyrinogen(8-)  (cytoplasm)
   Genes: HEM3_ECOLI
   Rhea 13185, 13186; KEGG R00084; MetaNetX MNXR100658

174. R40D1D1F, EC 4.2.1.75
   preuroporphyrinogen(8-) → H2O + uroporphyrinogen III  (cytoplasm)
   Genes: HEM4_ECOLI
   Rhea 18965, 18966; KEGG R03165; MetaNetX MNXR105139

175. R4799A1CC, EC 4.1.1.37
   4 H(+) + uroporphyrinogen III → 4 CO2 + coproporphyrinogen III  (cytoplasm)
   Genes: DCUP_ECOLI
   Rhea 19865, 19866; KEGG R03197; MetaNetX MNXR105140

176. R8C29940F, EC 1.3.98.3, 1.3.99.22
   2 S-adenosyl-L-methionine + coproporphyrinogen III → 2 CO2 + 2 5'-deoxyadenosine + protoporphyrinogen IX + 2 L-methionine  (cytoplasm)
   Genes: HEMN_ECOLI
   Rhea 15425, 15426; KEGG R06895; MetaNetX MNXR96881

177. R276A6E5E, EC 2.5.1.6
   H2O + ATP + L-methionine → diphosphate + S-adenosyl-L-methionine + phosphate  (cytoplasm)
   Genes: METK_ECOLI
   Rhea 21080, 21081; KEGG R00177; MetaNetX MNXR101407

178. R18C19F4, EC 2.6.1.62
   7,8-diaminononanoate + S-adenosyl-4-methylthio-2-oxobutanoate ⇌ 8-amino-7-oxononanoate + S-adenosyl-L-methionine  (cytoplasm)
   Genes: BIOA_ECOLI
   Rhea 16861, 16862; KEGG R03231; MetaNetX MNXR95806

179. R736E5B86, EC 2.3.1.47
   8-amino-7-oxononanoate + CoA + CO2 ⇌ H(+) + L-alanine + pimeloyl-CoA  (cytoplasm)
   Genes: BIOF_ECOLI
   Rhea 20712, 20713; KEGG R03210; MetaNetX MNXR95854

180. R20F27F8B, EC 5.1.1.1
   D-alanine ⇌ L-alanine  (cytoplasm)
   Genes: ALR1_ECOLI or ALR2_ECOLI
   Rhea 20249, 20250; KEGG R00401; MetaNetX MNXR95693

181. RE7491C3B, EC 6.3.2.8
   ATP + L-alanine + UDP-N-acetylmuramic acid → H(+) + ADP + UDP-N-acetylmuramoyl-L-alanine + phosphate  (cytoplasm)
   Genes: MURC_ECOLI
   KEGG R03193; MetaNetX MNXR138901

182. R20C805A, EC 6.3.2.9
   ATP + D-glutamate + UDP-N-acetylmuramoyl-L-alanine → H(+) + ADP + UDP-N-acetylmuramoyl-L-alanyl-D-glutamic acid + phosphate  (cytoplasm)
   Genes: MURD_ECOLI
   KEGG R02783; MetaNetX MNXR138900

183. R94AE94E3, EC 4.1.1.50
   H(+) + S-adenosyl-L-methionine → CO2 + S-adenosyl 3-(methylthio)propylamine  (cytoplasm)
   Genes: SPED_ECOLI
   Rhea 15981, 15982; KEGG R00178; MetaNetX MNXR95455

184. RD001A12A, EC 2.5.1.16
   putrescine + S-adenosyl 3-(methylthio)propylamine → H(+) + spermidine + S-methyl-5'-thioadenosine  (cytoplasm)
   Genes: SPEE_ECOLI
   Rhea 12721, 12722; KEGG R01920; MetaNetX MNXR95860

185. RD6171050, EC 3.2.2.16, 3.2.2.9
   S-methyl-5'-thioadenosine + H2O → adenine + S-methyl-5-thio-D-ribofuranose  (cytoplasm)
   Genes: MTNN_ECOLI
   KEGG R01401; MetaNetX MNXR138642

186. R156511C, EC 2.4.2.1, 2.4.2.4
   2-deoxy-D-ribose 1-phosphate + adenine ⇌ 2'-deoxyadenosine + phosphate  (cytoplasm)
   Genes: DEOD_ECOLI
   KEGG R02557; MetaNetX MNXR138728

187. R4BA51054, EC 3.5.4.4
   H(+) + H2O + 2'-deoxyadenosine → NH4(+) + 2'-deoxyinosine  (cytoplasm)
   Genes: ADD_ECOLI
   Rhea 28190, 28191; KEGG R02556; MetaNetX MNXR97076

188. RAB7F323F, EC 2.4.2.1, 2.4.2.4
   2-deoxy-D-ribose 1-phosphate + hypoxanthine ⇌ phosphate + 2'-deoxyinosine  (cytoplasm)
   Genes: DEOD_ECOLI or XAPA_ECOLI
   KEGG R02748; MetaNetX MNXR138730

189. R44757C01, EC 2.4.2.1
   adenine + alpha-D-ribose 1-phosphate ⇌ adenosine + phosphate  (cytoplasm)
   Genes: DEOD_ECOLI
   Rhea 27642, 27643; KEGG R01561; MetaNetX MNXR103343

190. R54EE4D23, EC 3.2.2.1, 3.2.2.7, 3.2.2.8
   H2O + adenosine → adenine + D-ribose  (cytoplasm)
   Genes: RIHC_ECOLI
   Rhea 18669, 18670; KEGG R01245; MetaNetX MNXR95459

191. R9C45651E, EC 3.5.4.2
   H(+) + adenine + H2O → NH4(+) + hypoxanthine  (cytoplasm)
   Genes: ADEC_ECOLI
   Rhea 23688, 23689; KEGG R01244; MetaNetX MNXR95443

192. R4EA4F2F7, EC 2.4.2.1, 2.4.2.15
   hypoxanthine + alpha-D-ribose 1-phosphate ⇌ inosine + phosphate  (cytoplasm)
   Genes: DEOD_ECOLI or XAPA_ECOLI
   Rhea 27646, 27647; KEGG R01863; MetaNetX MNXR103347

193. R5714A26, EC 2.4.2.8
   hypoxanthine + 5-phospho-alpha-D-ribose 1-diphosphate → diphosphate + IMP  (cytoplasm)
   Genes: HPRT_ECOLI or XGPT_ECOLI
   Rhea 17973, 17974; KEGG R01132; MetaNetX MNXR100752

194. R26F0C5C0, EC 2.1.2.3, 3.5.4.10
   IMP + H2O ⇌ 5-formamido-1-(5-phospho-D-ribosyl)imidazole-4-carboxamide(2-)  (cytoplasm)
   Genes: PUR9_ECOLI
   Rhea 18445, 18446; KEGG R01127; MetaNetX MNXR100783

195. R75E08CB8, EC 6.3.4.4
   IMP + L-aspartate + GTP → 2 H(+) + GDP + N(6)-(1,2-dicarboxylatoethyl)-AMP(4-) + phosphate  (cytoplasm)
   Genes: PURA_ECOLI
   Rhea 15753, 15754; KEGG R01135; MetaNetX MNXR95495

196. R896353BD, EC 4.3.2.2
   AMP + fumarate ⇌ N(6)-(1,2-dicarboxylatoethyl)-AMP(4-)  (cytoplasm)
   Genes: PUR8_ECOLI
   Rhea 16853, 16854; KEGG R01083; MetaNetX MNXR95493

197. R8796A875, EC 3.1.3.5, 3.1.3.99
   IMP + H2O → inosine + phosphate  (cytoplasm)
   Genes: SURE_ECOLI
   Rhea 27718, 27719; KEGG R01126; MetaNetX MNXR102030

198. R9716CFA1, EC 1.17.1.4
   H2O + hypoxanthine + NAD(+) → H(+) + NADH + xanthine  (cytoplasm)
   Genes: XDHA_ECOLI and XDHB_ECOLI and XDHC_ECOLI
   Rhea 24670, 24671; KEGG R01768; MetaNetX MNXR100747

199. RB5189393, EC 2.4.2.-, 2.4.2.1
   xanthine + alpha-D-ribose 1-phosphate ⇌ xanthosine + phosphate  (cytoplasm)
   Genes: XAPA_ECOLI
   Rhea 27638, 27639; KEGG R02297; MetaNetX MNXR103349

200. RC632F7CC, EC 1.17.1.4
   xanthine + H2O + NAD(+) → H(+) + NADH + urate  (cytoplasm)
   Genes: XDHA_ECOLI and XDHB_ECOLI and XDHC_ECOLI
   Rhea 16669, 16670; KEGG R02103; MetaNetX MNXR105225

201. RCB51EE07, EC 2.4.2.7, 2.4.2.8
   adenine + 5-phospho-alpha-D-ribose 1-diphosphate → diphosphate + AMP  (cytoplasm)
   Genes: APT_ECOLI
   Rhea 16609, 16610; KEGG R00190; MetaNetX MNXR95482

202. R973F82C0, EC 3.5.4.4
   H(+) + H2O + adenosine → NH4(+) + inosine  (cytoplasm)
   Genes: ADD_ECOLI
   Rhea 24408, 24409; KEGG R01560; MetaNetX MNXR95432

203. RCA3AEEE9, EC 2.7.1.20, 2.7.1.74
   adenosine + ATP → H(+) + AMP + ADP  (cytoplasm)
   Genes: KAD_ECOLI
   Rhea 20824, 20825; KEGG R00185; MetaNetX MNXR95456

204. R34AD4406, EC 2.7.1.100
   ATP + S-methyl-5-thio-D-ribofuranose → H(+) + S-methyl-5-thio-alpha-D-ribose 1-phosphate + ADP  (cytoplasm)
   KEGG R04143; MetaNetX MNXR138645

205. RF3F26333, EC 5.3.1.23
   S-methyl-5-thio-alpha-D-ribose 1-phosphate ⇌ S-methyl-5-thio-D-ribulose 1-phosphate  (cytoplasm)
   Rhea 19989, 19990; KEGG R04420; MetaNetX MNXR101759

206. R3FB0DC23, EC 4.2.1.109
   S-methyl-5-thio-D-ribulose 1-phosphate → 5-(methylthio)-2,3-dioxopentyl phosphate + H2O  (cytoplasm)
   Rhea 15549, 15550; KEGG R07392; MetaNetX MNXR125830

207. RAF60EB8C, EC 2.1.1.10
   L-homocysteine + S-adenosyl-L-methionine → H(+) + S-adenosyl-L-homocysteine + L-methionine  (cytoplasm)
   Genes: MMUM_ECOLI
   Rhea 21820, 21821; KEGG R00650; MetaNetX MNXR138506

208. R97CA8345, EC 3.2.2.9
   S-adenosyl-L-homocysteine + H2O → adenine + S-(5-deoxy-D-ribos-5-yl)-L-homocysteine  (cytoplasm)
   Genes: MTNN_ECOLI
   Rhea 17805, 17806; KEGG R00194; MetaNetX MNXR95625

209. RD0CC317B, EC 4.4.1.21
   S-(5-deoxy-D-ribos-5-yl)-L-homocysteine → L-homocysteine + (S)-4,5-dihydroxypentane-2,3-dione  (cytoplasm)
   Genes: LUXS_ECOLI
   Rhea 17753, 17754; KEGG R01291; MetaNetX MNXR138792

210. RC2158FA0, EC 2.1.1.107
   2 S-adenosyl-L-methionine + uroporphyrinogen III → H(+) + 2 S-adenosyl-L-homocysteine + precorrin-2  (cytoplasm)
   Genes: CYSG_ECOLI or HEMX_ECOLI
   Rhea 32459, 32460; KEGG R03194; MetaNetX MNXR105137

211. RC5502FE5, EC 1.3.1.76
   precorrin-2 + NAD(+) → 2 H(+) + NADH + sirohydrochlorin  (cytoplasm)
   Genes: CYSG_ECOLI
   Rhea 15613, 15614; KEGG R03947; MetaNetX MNXR104373

212. RA52020E4, EC 4.99.1.4
   Fe(2+) + sirohydrochlorin → 2 H(+) + siroheme  (cytoplasm)
   Genes: CYSG_ECOLI
   Rhea 24360, 24361; KEGG R02864; MetaNetX MNXR104375

213. RE7CA1416, EC 1.3.3.3
   2 H(+) + O2 + coproporphyrinogen III → 2 CO2 + 2 H2O + protoporphyrinogen IX  (cytoplasm)
   Genes: HEM6_ECOLI
   Rhea 18257, 18258; KEGG R03220; MetaNetX MNXR96880

214. RBA1EB653, EC 2.7.2.11
   ATP + L-glutamate → L-gamma-glutamyl phosphate(2-) + ADP  (cytoplasm)
   Genes: PROB_ECOLI
   Rhea 14877, 14878; KEGG R00239; MetaNetX MNXR100277

215. R83963088, EC 1.2.1.41
   H(+) + L-gamma-glutamyl phosphate(2-) + NADPH → L-glutamate 5-semialdehyde + NADP(+) + phosphate  (cytoplasm)
   Genes: PROA_ECOLI
   Rhea 19541, 19542; KEGG R03313; MetaNetX MNXR99896

216. RD462190A, EC 2.6.1.9
   3-(imidazol-4-yl)-2-oxopropyl phosphate + L-glutamate → L-histidinol phosphate + 2-oxoglutarate  (cytoplasm)
   Genes: HIS8_ECOLI
   Rhea 23744, 23745; KEGG R03243; MetaNetX MNXR95852

217. RF3AF94EC, EC 3.1.3.15
   L-histidinol phosphate + H2O → L-histidinol + phosphate  (cytoplasm)
   Genes: HIS7_ECOLI
   Rhea 14465, 14466; KEGG R03013; MetaNetX MNXR100642

218. RD6890A99, EC 6.3.2.2
   ATP + L-cysteine + L-glutamate → H(+) + L-gamma-glutamyl-L-cysteine + ADP + phosphate  (cytoplasm)
   Genes: GSH1_ECOLI
   Rhea 13285, 13286; KEGG R00894; MetaNetX MNXR100074

219. RE11D7E70, EC 3.5.1.14, 3.5.1.16
   H2O + N(2)-acetyl-L-ornithine → acetate + L-ornithine  (cytoplasm)
   Genes: ARGE_ECOLI
   Rhea 15941, 15942; KEGG R00669; MetaNetX MNXR95377

220. RA760988D, EC 4.1.1.17
   H(+) + L-ornithine → putrescine + CO2  (cytoplasm)
   Genes: DCOR_ECOLI or DCOS_ECOLI
   Rhea 22964, 22965; KEGG R00670; MetaNetX MNXR102209

221. R64438A0B, EC 1.1.1.251
   galactitol 1-phosphate + NAD(+) ⇌ H(+) + NADH + D-tagatofuranose 6-phosphate  (cytoplasm)
   Genes: GATD_ECOLI
   KEGG R05571; MetaNetX MNXR100275

222. R408A2A8E, EC 2.7.1.11, 2.7.1.144, 2.7.1.56
   ATP + D-tagatofuranose 6-phosphate → H(+) + D-tagatofuranose 1,6-bisphosphate + ADP  (cytoplasm)
   Genes: PFKA_ECOLI
   Rhea 12420, 12421; KEGG R03236; MetaNetX MNXR102509

223. R65796506, EC 1.2.1.3, 1.2.1.5
   H2O + acetaldehyde + NAD(+) → 2 H(+) + NADH + acetate  (cytoplasm)
   Genes: PUUC_ECOLI
   Rhea 25294, 25295; KEGG R00710; MetaNetX MNXR95749

224. R6922C0AF, EC 1.6.1.1, 1.6.1.2, 1.6.1.3
   NADPH + NAD(+) → NADH + NADP(+)  (cytoplasm)
   Genes: (PNTA_ECOLI and PNTB_ECOLI) or STHA_ECOLI
   Rhea 11692, 11693; KEGG R00112; MetaNetX MNXR101898

225. R6CB7CBB6, EC 1.1.1.211, 1.1.1.35
   NAD(+) + (3S)-hydroxyhexadecanoyl-CoA → H(+) + NADH + 3-oxohexadecanoyl-CoA  (cytoplasm)
   Genes: FADB_ECOLI or FADJ_ECOLI
   Rhea 31159, 31160; KEGG R04737; MetaNetX MNXR100548

226. R8A69C2F0, EC 2.3.1.155, 2.3.1.16, 2.3.1.9
   CoA + 3-oxohexadecanoyl-CoA → acetyl-CoA + tetradecanoyl-CoA  (cytoplasm)
   Genes: FADA_ECOLI or FADI_ECOLI
   Rhea 18161, 18162; KEGG R03991; MetaNetX MNXR95203

227. RAC135898, EC 1.3.3.6, 1.3.8.7, 1.3.8.8, 1.3.8.9, 1.3.99.-, 1.3.99.3
   H(+) + tetradecanoyl-CoA + FAD ⇌ FADH2 + (2E)-tetradecenoyl-CoA  (cytoplasm)
   Genes: FADE_ECOLI
   Rhea 28358, 28359; KEGG R03990; MetaNetX MNXR95300

228. RA80674D8, EC 4.2.1.17, 4.2.1.74
   H2O + (2E)-tetradecenoyl-CoA ⇌ (3S)-hydroxytetradecanoyl-CoA  (cytoplasm)
   Genes: FADB_ECOLI or FADJ_ECOLI
   Rhea 31171, 31172; KEGG R04740; MetaNetX MNXR97891

229. R6FFDB8FA, EC 1.1.1.211, 1.1.1.35
   (3S)-hydroxytetradecanoyl-CoA + NAD(+) → H(+) + NADH + 3-oxotetradecanoyl-CoA  (cytoplasm)
   Genes: FADB_ECOLI or FADJ_ECOLI
   Rhea 31167, 31168; KEGG R04739; MetaNetX MNXR100547

230. RBFDCF42D, EC 2.3.1.16, 2.3.1.9
   CoA + 3-oxotetradecanoyl-CoA → acetyl-CoA + dodecanoyl-CoA  (cytoplasm)
   Genes: FADA_ECOLI or FADI_ECOLI
   Rhea 31091, 31092; KEGG R03858; MetaNetX MNXR95201

231. R56843F36, EC 1.3.3.6, 1.3.8.7, 1.3.8.8, 1.3.99.-, 1.3.99.3
   H(+) + FAD + dodecanoyl-CoA ⇌ FADH2 + (2E)-dodecenoyl-CoA  (cytoplasm)
   Genes: FADE_ECOLI
   Rhea 31039, 31040; KEGG R03857; MetaNetX MNXR95299

232. RA945FE75, EC 4.2.1.17, 4.2.1.74
   H2O + (2E)-dodecenoyl-CoA ⇌ (3S)-hydroxydodecanoyl-CoA  (cytoplasm)
   Genes: FADB_ECOLI or FADJ_ECOLI
   Rhea 31075, 31076; KEGG R04170; MetaNetX MNXR97890

233. R9A50FE7, EC 1.1.1.211, 1.1.1.35
   (3S)-hydroxydodecanoyl-CoA + NAD(+) → H(+) + NADH + 3-oxododecanoyl-CoA  (cytoplasm)
   Genes: FADB_ECOLI or FADJ_ECOLI
   Rhea 31179, 31180; KEGG R04741; MetaNetX MNXR100546

234. RC85FD4B5, EC 2.3.1.16
   CoA + 3-oxododecanoyl-CoA → acetyl-CoA + decanoyl-CoA  (cytoplasm)
   Genes: FADA_ECOLI or FADI_ECOLI
   Rhea 31183, 31184; KEGG R04742; MetaNetX MNXR95200

235. REACCB64A, EC 1.3.3.6, 1.3.8.7, 1.3.8.8, 1.3.99.-, 1.3.99.3
   H(+) + FAD + decanoyl-CoA ⇌ FADH2 + (2E)-decenoyl-CoA  (cytoplasm)
   Genes: FADE_ECOLI
   Rhea 28354, 28355; KEGG R04754; MetaNetX MNXR109095

236. R8CBB9B30, EC 4.2.1.17, 4.2.1.74
   H2O + (2E)-decenoyl-CoA ⇌ (3S)-hydroxydecanoyl-CoA  (cytoplasm)
   Genes: FADB_ECOLI or FADJ_ECOLI
   Rhea 31191, 31192; KEGG R04744; MetaNetX MNXR97889

237. R7440BED0, EC 1.1.1.1, 1.1.1.71
   H(+) + NADH + acetaldehyde ⇌ ethanol + NAD(+)  (cytoplasm)
   Genes: ADHE_ECOLI or ADHP_ECOLI or FRMA_ECOLI
   Rhea 25290, 25291; KEGG R00754; MetaNetX MNXR95725

238. R841CD691, EC 1.1.1.38, 1.1.1.39
   NAD(+) + (S)-malate → NADH + CO2 + pyruvate  (cytoplasm)
   Genes: MAO1_ECOLI
   Rhea 12653, 12654; KEGG R00214; MetaNetX MNXR101446

239. R9F6FFF00, EC 1.2.1.8
   H2O + betaine aldehyde + NAD(+) → 2 H(+) + NADH + betaine  (cytoplasm)
   Genes: BETB_ECOLI
   Rhea 15305, 15306; KEGG R02565; MetaNetX MNXR96237

240. RB5E8DBD, EC 1.2.1.39, 1.2.1.5
   H2O + phenylacetaldehyde + NAD(+) → 2 H(+) + NADH + phenylacetate  (cytoplasm)
   Genes: FEAB_ECOLI
   Rhea 21392, 21393; KEGG R02536; MetaNetX MNXR95743

241. RCB88A99D, EC 1.1.1.290
   4-phospho-D-erythronate + NAD(+) ⇌ H(+) + NADH + (R)-3-hydroxy-2-oxo-4-phosphonooxybutanoate  (cytoplasm)
   Genes: PDXB_ECOLI
   Rhea 18829, 18830; KEGG R04210; MetaNetX MNXR102495

242. RD7E92D69, EC 1.1.1.95
   3-phospho-D-glycerate + NAD(+) → H(+) + NADH + 3-phosphonooxypyruvate  (cytoplasm)
   Genes: SERA_ECOLI
   Rhea 12641, 12642; KEGG R01513; MetaNetX MNXR102527

243. RE0DA8F34, EC 1.1.1.57
   D-mannonate + NAD(+) ⇌ H(+) + NADH + D-fructuronate  (cytoplasm)
   Genes: UXUB_ECOLI
   KEGG R02454; MetaNetX MNXR101389

244. RFFC1C4CC, EC 5.3.1.12
   D-fructuronate ⇌ D-glucuronate  (cytoplasm)
   Genes: UXAC_ECOLI
   Rhea 13049, 13050; KEGG R01482; MetaNetX MNXR100468

245. REF2EC274, EC 1.1.1.60
   D-glycerate + NAD(+) ⇌ H(+) + NADH + 2-hydroxy-3-oxopropanoate  (cytoplasm)
   Genes: GARR_ECOLI or GLXR_ECOLI
   Rhea 18845, 18846; KEGG R01745; MetaNetX MNXR100682

246. R987F2BD6, EC 5.3.1.22
   3-hydroxypyruvate ⇌ 2-hydroxy-3-oxopropanoate  (cytoplasm)
   Genes: HYI_ECOLI
   Rhea 11952, 11953; KEGG R01394; MetaNetX MNXR100692

247. RF8D2DD68, EC 1.1.1.6
   NAD(+) + glycerol → H(+) + NADH + dihydroxyacetone  (cytoplasm)
   Genes: GLDA_ECOLI
   Rhea 13769, 13770; KEGG R01034; MetaNetX MNXR100326

248. RF9FACACB, EC 1.1.1.22
   H2O + UDP-alpha-D-glucose + 2 NAD(+) → 3 H(+) + 2 NADH + UDP-alpha-D-glucuronate  (cytoplasm)
   Genes: UDG_ECOLI
   Rhea 23596, 23597; KEGG R00286; MetaNetX MNXR105063

249. R166F3A71, EC 4.1.2.8, 4.2.1.20
   (1S,2R)-1-C-(indol-3-yl)glycerol 3-phosphate → indole + D-glyceraldehyde 3-phosphate  (cytoplasm)
   Genes: TRPA_ECOLI and TRPB_ECOLI
   Rhea 14081, 14082; KEGG R02340; MetaNetX MNXR99889

250. R780105C, EC 2.5.1.54, 2.5.1.55, 4.1.2.16
   D-arabinose 5-phosphate + H2O + phosphoenolpyruvate → 8-phospho-3-deoxy-D-manno-oct-2-ulosonic acid + phosphate  (cytoplasm)
   Genes: KDSA_ECOLI
   KEGG R03254; MetaNetX MNXR100934

251. RC7A7E1AB, EC 3.1.3.45
   8-phospho-3-deoxy-D-manno-oct-2-ulosonic acid + H2O → phosphate + 3-deoxy-D-manno-octulosonate  (cytoplasm)
   Genes: KDSC_ECOLI
   KEGG R03350; MetaNetX MNXR108110

252. RB4AF9CEA, EC 2.7.7.38
   CTP + 3-deoxy-D-manno-octulosonate → diphosphate + CMP-3-deoxy-beta-D-manno-octulosonate  (cytoplasm)
   Genes: KDSB_ECOLI
   KEGG R03351; MetaNetX MNXR108111

253. R9BD4A19A, EC 2.4.99.12
   lipid IVA + CMP-3-deoxy-beta-D-manno-octulosonate → H(+) + alpha-Kdo-(2->6)-lipid IVA + CMP  (cytoplasm)
   Genes: KDTA_ECOLI
   Rhea 28066, 28067; KEGG R04658; MetaNetX MNXR101683

254. RECDFC12C, EC 2.4.99.13
   alpha-Kdo-(2->6)-lipid IVA + CMP-3-deoxy-beta-D-manno-octulosonate → H(+) + CMP + alpha-Kdo-(2->4)-alpha-Kdo-(2->6)-lipid IVA  (cytoplasm)
   Genes: KDTA_ECOLI
   Rhea 28062, 28063; KEGG R05074, R06285; MetaNetX MNXR101684

255. RC978DBA, EC 2.7.1.40
   H(+) + ADP + phosphoenolpyruvate → pyruvate + ATP  (cytoplasm)
   Genes: KPYK1_ECOLI or KPYK2_ECOLI
   Rhea 18157, 18158; KEGG R00200; MetaNetX MNXR103371

256. RD3DAA704, EC 4.2.1.11
   2-phospho-D-glycerate ⇌ H2O + phosphoenolpyruvate  (cytoplasm)
   Genes: ENO_ECOLI
   Rhea 10164, 10165; KEGG R00658; MetaNetX MNXR97932

257. RE9BEE912, EC 4.1.1.31
   CO2 + H2O + phosphoenolpyruvate → H(+) + oxaloacetate + phosphate  (cytoplasm)
   Genes: CAPP_ECOLI
   Rhea 23072, 23073; KEGG R00345; MetaNetX MNXR103096

258. RF07C7ED, EC 1.1.1.38, 1.1.1.40, 4.1.1.3
   H(+) + oxaloacetate → CO2 + pyruvate  (cytoplasm)
   Genes: ALKH_ECOLI
   Rhea 15641, 15642; KEGG R00217; MetaNetX MNXR102097

259. R1F73F81, EC 2.7.2.4
   4-phospho-L-aspartate + ADP ⇌ ATP + L-aspartate  (cytoplasm)
   Genes: AK1H_ECOLI or AK2H_ECOLI or AK3_ECOLI
   Rhea 23776, 23777; KEGG R00480; MetaNetX MNXR96085

260. R2FD92936, EC 6.3.2.6
   ATP + L-aspartate + 5-amino-1-(5-phospho-D-ribosyl)imidazole-4-carboxylate → 2 H(+) + (2S)-2-[5-amino-1-(5-phospho-beta-D-ribosyl)imidazole-4-carboxamido]succinate + ADP + phosphate  (cytoplasm)
   Genes: PUR7_ECOLI
   Rhea 22628, 22629; KEGG R04591; MetaNetX MNXR108987

261. R93B51B78, EC 4.3.2.2
   5-amino-1-(5-phospho-D-ribosyl)imidazole-4-carboxamide + fumarate ⇌ (2S)-2-[5-amino-1-(5-phospho-beta-D-ribosyl)imidazole-4-carboxamido]succinate  (cytoplasm)
   Genes: PUR8_ECOLI
   Rhea 23920, 23921; KEGG R04559; MetaNetX MNXR108966

262. R7D04639E, EC 4.1.1.11, 4.1.1.15
   H(+) + L-aspartate → CO2 + beta-alanine  (cytoplasm)
   Genes: PAND_ECOLI
   Rhea 19497, 19498; KEGG R00489; MetaNetX MNXR96077

263. R8C012C2B, EC 6.3.5.4
   H2O + ATP + L-glutamine + L-aspartate → H(+) + diphosphate + AMP + L-asparagine + L-glutamate  (cytoplasm)
   Genes: ASNB_ECOLI
   Rhea 12228, 12229; KEGG R00578; MetaNetX MNXR96059

264. R90B66DB3, EC 4.3.1.1
   L-aspartate → NH4(+) + fumarate  (cytoplasm)
   Genes: ASPA_ECOLI
   Rhea 16601, 16602; KEGG R00490; MetaNetX MNXR96099

265. RED78552D, EC 4.2.1.2
   H2O + fumarate ⇌ (S)-malate  (cytoplasm)
   Genes: FUMA_ECOLI or FUMB_ECOLI or FUMC_ECOLI
   Rhea 12460, 12461; KEGG R01082; MetaNetX MNXR99705

266. RE5F51FCF, EC 1.4.3.16
   O2 + L-aspartate → H2O2 + iminosuccinate  (cytoplasm)
   Genes: NADB_ECOLI
   Rhea 25876, 25877; KEGG R00481; MetaNetX MNXR96094

267. R499438FB, EC 6.3.4.2
   UTP + H2O + ATP + L-glutamine → 2 H(+) + CTP + ADP + L-glutamate + phosphate  (cytoplasm)
   Genes: PYRG_ECOLI
   Rhea 26426, 26427; KEGG R00573; MetaNetX MNXR96945

268. R3B0400F0, EC 2.7.4.6
   CDP + ATP ⇌ CTP + ADP  (cytoplasm)
   Genes: KAD_ECOLI or NDK_ECOLI
   Rhea 25237, 25238; KEGG R00570; MetaNetX MNXR101936

269. RA8B728FF, EC 6.3.2.5
   (R)-4'-phosphopantothenate + L-cysteine + CTP → H(+) + diphosphate + CMP + N-[(R)-4-phosphopantothenoyl]-L-cysteine  (cytoplasm)
   Genes: COABC_ECOLI
   Rhea 19397, 19398; KEGG R04231; MetaNetX MNXR103119

270. R92F9F7E1, EC 4.1.1.36
   H(+) + N-[(R)-4-phosphopantothenoyl]-L-cysteine → CO2 + pantetheine 4'-phosphate  (cytoplasm)
   Genes: COABC_ECOLI
   KEGG R03269; MetaNetX MNXR138714

271. R945D99D8, EC 2.7.7.3
   H(+) + ATP + pantetheine 4'-phosphate → diphosphate + 3'-dephospho-CoA  (cytoplasm)
   Genes: COAD_ECOLI
   KEGG R03035; MetaNetX MNXR138056

272. R2C8CA8CB, EC 2.7.1.24
   ATP + 3'-dephospho-CoA → H(+) + CoA + ADP  (cytoplasm)
   Genes: COAE_ECOLI
   Rhea 18245, 18246; KEGG R00130; MetaNetX MNXR97762

273. R5B92E7BD, EC 2.4.2.-, 4.1.3.-
   5-[(5-phospho-1-deoxy-D-ribulos-1-ylimino)methylamino]-1-(5-phospho-beta-D-ribosyl)imidazole-4-carboxamide + L-glutamine → H(+) + D-erythro-1-(imidazol-4-yl)glycerol 3-phosphate + 5-amino-1-(5-phospho-D-ribosyl)imidazole-4-carboxamide + L-glutamate  (cytoplasm)
   Genes: HIS5_ECOLI and HIS6_ECOLI
   Rhea 24793, 24794; KEGG R04558; MetaNetX MNXR100811

274. R95E42B97, EC 4.2.1.19
   D-erythro-1-(imidazol-4-yl)glycerol 3-phosphate → 3-(imidazol-4-yl)-2-oxopropyl phosphate + H2O  (cytoplasm)
   Genes: HIS7_ECOLI
   Rhea 11040, 11041; KEGG R03457; MetaNetX MNXR100813

275. R7386BAB0, EC 6.3.5.5
   H2O + 2 ATP + L-glutamine + hydrogencarbonate → 2 H(+) + carbamoyl phosphate + 2 ADP + L-glutamate + phosphate  (cytoplasm)
   Genes: CARA_ECOLI and CARB_ECOLI
   Rhea 18633, 18634; KEGG R00575; MetaNetX MNXR96485

276. R8769B3B2, EC 2.6.1.16
   D-fructose 6-phosphate + L-glutamine → D-glucosamine 6-phosphate + L-glutamate  (cytoplasm)
   Genes: GLMS_ECOLI
   KEGG R00768; MetaNetX MNXR138476

277. RB731764F, EC 5.4.2.10
   D-glucosamine 6-phosphate ⇌ alpha-D-glucosamine 1-phosphate  (cytoplasm)
   Genes: GLMM_ECOLI
   Rhea 23424, 23425; KEGG R02060; MetaNetX MNXR102526

278. RA2C13992, EC 6.1.1.18
   ATP + L-glutamine + tRNA(Gln) → diphosphate + AMP + Gln-tRNA(Gln)  (cytoplasm)
   Genes: SYQ_ECOLI
   KEGG R03652; MetaNetX MNXR100257

279. RC63EFB16, EC 2.4.2.14
   H2O + L-glutamine + 5-phospho-alpha-D-ribose 1-diphosphate → diphosphate + L-glutamate + 5-phospho-beta-D-ribosylaminium(1-)  (cytoplasm)
   Genes: PUR1_ECOLI
   Rhea 14905, 14906; KEGG R01072; MetaNetX MNXR100287

280. R86D6FB41, EC 4.1.99.12
   D-ribulose 5-phosphate → H(+) + 2-hydroxy-3-oxobutyl phosphate + formate  (cytoplasm)
   Genes: RIBB_ECOLI
   KEGG R07281; MetaNetX MNXR97178

281. R8AFA63BD, EC 2.5.1.78, 2.5.1.9
   2-hydroxy-3-oxobutyl phosphate + 5-amino-6-(D-ribitylamino)uracil → H(+) + 6,7-dimethyl-8-(1-D-ribityl)lumazine + 2 H2O + phosphate  (cytoplasm)
   Genes: RISA_ECOLI
   KEGG R04457; MetaNetX MNXR97501

282. RAFD42FFA, EC 2.5.1.9
   H(+) + 2 6,7-dimethyl-8-(1-D-ribityl)lumazine → riboflavin + 5-amino-6-(D-ribitylamino)uracil  (cytoplasm)
   Genes: RISB_ECOLI
   Rhea 20772, 20773; KEGG R00066; MetaNetX MNXR103430

283. R48477E9B, EC 1.5.1.30, 1.5.1.41
   2 H(+) + riboflavin + NADPH → reduced riboflavin + NADP(+)  (cytoplasm)
   Genes: (CYSI_ECOLI and CYSJ_ECOLI) or FRE_ECOLI
   Rhea 19377, 19378; KEGG R05707; MetaNetX MNXR99601

284. R6828AD40, EC 2.7.1.26
   riboflavin + ATP → H(+) + FMN + ADP  (cytoplasm)
   Genes: RIBF_ECOLI
   Rhea 14357, 14358; KEGG R00549; MetaNetX MNXR103429

285. R5059428E, EC 1.5.1.-, 1.5.1.36, 1.5.1.39, 1.5.1.41, 1.5.1.42
   2 H(+) + NADH + FMN → FMNH2 + NAD(+)  (cytoplasm)
   Genes: FRE_ECOLI or SSUE_ECOLI
   Rhea 21620, 21621; KEGG R05705; MetaNetX MNXR99607

286. R77CA67D2, EC 1.5.1.-, 1.5.1.38, 1.5.1.39
   2 H(+) + FMN + NADPH → FMNH2 + NADP(+)  (cytoplasm)
   Genes: (CYSI_ECOLI and CYSJ_ECOLI) or FRE_ECOLI or SSUE_ECOLI
   Rhea 21624, 21625; KEGG R05706; MetaNetX MNXR99597

287. RBB942DF5, EC 2.7.7.2
   H(+) + FMN + ATP → diphosphate + FAD  (cytoplasm)
   Genes: RIBF_ECOLI
   Rhea 17237, 17238; KEGG R00161; MetaNetX MNXR95501

288. RB9379AE8, EC 1.5.1.36, 1.5.1.41
   2 H(+) + NADH + riboflavin → reduced riboflavin + NAD(+)  (cytoplasm)
   Genes: FRE_ECOLI
   Rhea 31455, 31456; KEGG R09750; MetaNetX MNXR99602

289. RA9375844, EC 5.3.1.13
   D-arabinose 5-phosphate ⇌ D-ribulose 5-phosphate  (cytoplasm)
   Genes: GUTQ_ECOLI or KDSD_ECOLI
   Rhea 23104, 23105; KEGG R01530; MetaNetX MNXR95132

290. R6EA419E5, EC 2.3.1.-, 2.3.1.85, 2.3.1.86, 4.2.1.58, 4.2.1.59, 4.2.1.60, 4.2.1.61
   H(+) + (R)-3-Hydroxydecanoyl-[acyl-carrier protein] → H2O + trans-Dec-2-enoyl-[acp]  (cytoplasm)
   Genes: FABA_ECOLI or FABZ_ECOLI
   KEGG R04535; MetaNetX MNXR94876

291. R544CE7D3, EC 1.3.1.10, 1.3.1.104, 1.3.1.39, 2.3.1.85, 2.3.1.86
   H(+) + trans-Dec-2-enoyl-[acp] + NADPH → decanoyl-[acyl-carrier protein] + NADP(+)  (cytoplasm)
   Genes: FABI_ECOLI
   KEGG R04962; MetaNetX MNXR109253

292. R67DB0EF2, EC 2.3.1.-, 2.3.1.179, 2.3.1.180, 2.3.1.41, 2.3.1.85, 2.3.1.86
   H(+) + decanoyl-[acyl-carrier protein] + carboxyacetyl-[acyl-carrier protein] → CO2 + 3-Oxododecanoyl-[acp] + holo-[acyl-carrier protein]  (cytoplasm)
   Genes: FABB_ECOLI or FABF_ECOLI
   KEGG R04963; MetaNetX MNXR109254

293. RBD7D7176, EC 3.1.2.14, 3.1.2.21
   decanoyl-[acyl-carrier protein] + H2O → H(+) + decanoate + holo-[acyl-carrier protein]  (cytoplasm)
   Genes: ACPH_ECOLI
   KEGG R08158; MetaNetX MNXR111735

294. RE3B7A86D, EC 1.3.1.9, 2.3.1.-, 2.3.1.86
   H(+) + NADH + trans-Dec-2-enoyl-[acp] → decanoyl-[acyl-carrier protein] + NAD(+)  (cytoplasm)
   Genes: FABI_ECOLI
   KEGG R04961; MetaNetX MNXR109252

295. R4346518, EC 2.7.1.71
   ATP + shikimate → H(+) + 3-phosphoshikimate + ADP  (cytoplasm)
   Genes: AROK_ECOLI or AROL_ECOLI
   Rhea 13121, 13122; KEGG R02412; MetaNetX MNXR104379

296. R4A167AA5, EC 4.4.1.8
   H2O + L-cystathionine → L-homocysteine + NH4(+) + pyruvate  (cytoplasm)
   Genes: MALY_ECOLI or METC_ECOLI
   Rhea 13965, 13966; KEGG R01286; MetaNetX MNXR138161

297. RE3CAD578, EC 2.7.1.39
   ATP + L-homoserine → H(+) + O-phosphonato-L-homoserine(2-) + ADP  (cytoplasm)
   Genes: KHSE_ECOLI
   Rhea 13985, 13986; KEGG R01771; MetaNetX MNXR100737

298. RF3AD9ECA, EC 4.2.3.1
   O-phosphonato-L-homoserine(2-) + H2O → L-threonine + phosphate  (cytoplasm)
   Genes: THRC_ECOLI
   Rhea 10840, 10841; KEGG R01466; MetaNetX MNXR104846

299. R1E93863E, EC 4.1.2.48, 4.1.2.5
   L-threonine → glycine + acetaldehyde  (cytoplasm)
   Genes: GLYA_ECOLI or LTAE_ECOLI
   Rhea 19625, 19626; KEGG R00751; MetaNetX MNXR104833

300. R32A68C5A, EC 4.3.1.19
   L-threonine → NH4(+) + 2-oxobutanoate  (cytoplasm)
   Genes: ILVA_ECOLI or SDHL_ECOLI or SDHM_ECOLI or TDCB_ECOLI
   Rhea 22108, 22109; KEGG R00996; MetaNetX MNXR104714

301. R7A47DD78, EC 2.3.1.-, 2.3.1.85, 2.3.1.86, 4.2.1.59, 4.2.1.61
   H(+) + HMA → H2O + trans-Tetradec-2-enoyl-[acp]  (cytoplasm)
   Genes: FABA_ECOLI or FABZ_ECOLI
   KEGG R04568; MetaNetX MNXR94879

302. R5B4DBC17, EC 1.3.1.10, 1.3.1.104, 1.3.1.39, 2.3.1.85, 2.3.1.86
   H(+) + trans-Tetradec-2-enoyl-[acp] + NADPH → NADP(+) + myristoyl-[acyl-carrier protein]  (cytoplasm)
   Genes: FABI_ECOLI
   KEGG R04967; MetaNetX MNXR109256

303. R245A2D6E, EC 3.1.2.14
   H2O + myristoyl-[acyl-carrier protein] → H(+) + tetradecanoate + holo-[acyl-carrier protein]  (cytoplasm)
   Genes: ACPH_ECOLI
   KEGG R08159; MetaNetX MNXR111736

304. R9BC76DE6, EC 2.3.1.-, 2.3.1.179, 2.3.1.180, 2.3.1.41, 2.3.1.85, 2.3.1.86
   H(+) + carboxyacetyl-[acyl-carrier protein] + myristoyl-[acyl-carrier protein] → CO2 + 3-oxopalmitoyl-[acyl-carrier protein] + holo-[acyl-carrier protein]  (cytoplasm)
   Genes: FABB_ECOLI or FABF_ECOLI
   KEGG R04968; MetaNetX MNXR109257

305. REAA9DA9, EC 2.3.1.243
   dodecanoyl-(Kdo)2-lipid IVA + myristoyl-[acyl-carrier protein] → holo-[acyl-carrier protein] + alpha-Kdo-(2->4)-alpha-Kdo-(2->6)-lipid A  (cytoplasm)
   Genes: LPXM_ECOLI
   KEGG R05075; MetaNetX MNXR109301

306. R9E4EFC88, EC 1.3.1.9, 2.3.1.-, 2.3.1.86
   H(+) + NADH + trans-Tetradec-2-enoyl-[acp] → myristoyl-[acyl-carrier protein] + NAD(+)  (cytoplasm)
   Genes: FABI_ECOLI
   KEGG R04966; MetaNetX MNXR109255

307. RE8647B4D, EC 2.3.1.191
   UDP-3-O-(3-hydroxytetradecanoyl)-D-glucosamine + HMA → UDP-2-N,3-O-bis[(3R)-3-hydroxytetradecanoyl]-alpha-D-glucosamine + holo-[acyl-carrier protein]  (cytoplasm)
   Genes: LPXD_ECOLI
   KEGG R04550; MetaNetX MNXR138889

308. R7BD533D, EC 2.4.1.182
   UDP-2-N,3-O-bis[(3R)-3-hydroxytetradecanoyl]-alpha-D-glucosamine + 2-N,3-O-bis(3-hydroxytetradecanoyl)-alpha-D-glucosaminyl 1-phosphate → H(+) + lipid A disaccharide + UDP  (cytoplasm)
   Genes: LPXB_ECOLI
   Rhea 22668, 22669; KEGG R04606; MetaNetX MNXR101119

309. RB7FA9E25, EC 2.7.1.130
   lipid A disaccharide + ATP → H(+) + lipid IVA + ADP  (cytoplasm)
   Genes: LPXK_ECOLI
   Rhea 20700, 20701; KEGG R04657; MetaNetX MNXR104762

310. RA0D0EA4F, EC 3.6.1.54
   UDP-2-N,3-O-bis[(3R)-3-hydroxytetradecanoyl]-alpha-D-glucosamine + H2O → 2 H(+) + 2-N,3-O-bis(3-hydroxytetradecanoyl)-alpha-D-glucosaminyl 1-phosphate + UMP  (cytoplasm)
   Genes: LPXH_ECOLI
   Rhea 25213, 25214; KEGG R04549; MetaNetX MNXR105170

311. R28BF4A7E, EC 2.7.4.14, 2.7.4.22, 2.7.4.4
   UDP + ADP ⇌ ATP + UMP  (cytoplasm)
   Genes: KCY_ECOLI or PYRH_ECOLI
   Rhea 24400, 24401; KEGG R00158; MetaNetX MNXR105118

312. REC019EC7, EC 1.3.1.9, 2.3.1.-, 2.3.1.86
   H(+) + NADH + trans-Hex-2-enoyl-[acp] → Hexanoyl-[acp] + NAD(+)  (cytoplasm)
   Genes: FABI_ECOLI
   KEGG R04955; MetaNetX MNXR109246

313. RC196FD81, EC 4.1.3.1
   isocitrate → succinate + glyoxylate  (cytoplasm)
   Genes: ACEA_ECOLI
   Rhea 13245, 13246; KEGG R00479; MetaNetX MNXR100789

314. R2B9950D1, EC 1.1.1.26, 1.1.1.29, 1.1.1.79
   H(+) + NADH + glyoxylate → glycolate + NAD(+)  (cytoplasm)
   Genes: GHRA_ECOLI or GHRB_ECOLI
   Rhea 18229, 18230; KEGG R00717; MetaNetX MNXR100331

315. R8D02E99E, EC 1.1.1.79
   H(+) + NADPH + glyoxylate → glycolate + NADP(+)  (cytoplasm)
   Genes: GHRA_ECOLI or GHRB_ECOLI
   Rhea 10992, 10993; KEGG R00465; MetaNetX MNXR100332

316. RABC253CB, EC 4.1.1.47
   H(+) + 2 glyoxylate → CO2 + 2-hydroxy-3-oxopropanoate  (cytoplasm)
   Genes: GCL_ECOLI
   Rhea 10136, 10137; KEGG R00013; MetaNetX MNXR100303

317. RE61E8AA5, EC 5.1.3.14
   UDP-N-acetyl-alpha-D-glucosamine ⇌ UDP-N-acetyl-D-mannosamine  (cytoplasm)
   Genes: WECB_ECOLI
   KEGG R00420; MetaNetX MNXR105024

318. R186CDF18, EC 5.3.1.12
   D-tagaturonate ⇌ D-galactupyranuronate  (cytoplasm)
   Genes: UXAC_ECOLI
   KEGG R01983; MetaNetX MNXR100469

Subsystem: kegg:Metabolic pathways